Folate Metabolism in an organism or community that the file does not name
Subsystem of GCF_916862475 (apachecolab/GEM-Generation-Pipeline), a genome-scale metabolic model of an organism or community that the file does not name. It holds 14 reactions and 16 genes.
The model file names no subsystems; reactions are grouped by the subsystem or pathway that their identifiers have in BiGG, VMH, KEGG or MetaCyc, so a group may be only a fragment of its pathway.

1. Alkaline phosphatase  Dihydroneopterin (AKP1), EC 3.1.3.1
   2-Amino-4-hydroxy-6-(erythro-1,2,3-trihydroxypropyl)dihydropteridine triphosphate + 3 H2O → Dihydroneopterin + 2 H+ + 3 Phosphate  (cytosol)
   Genes: WP_228941143.1

2. Folate reductase (FOLR2), EC 1.5.1.3
   Folate + NADPH + H+ → 7,8-Dihydrofolate + NADP+  (cytosol)
   Genes: WP_228942029.1

3. Glycolaldehyde dehydrogenase (GCALDD), EC 1.2.1.21
   Glycolaldehyde + H2O + NAD+ → Glycolate + 2 H+ + NADH  (cytosol)
   Genes: WP_228941295.1 or WP_228941949.1

4. Glycine Cleavage System (GLYCL), EC 1.4.4.2, 1.8.1.4, 2.1.2.10
   Glycine + NAD+ + 5,6,7,8-Tetrahydrofolate → CO2 + 5,10-Methylenetetrahydrofolate + NADH + Ammonium  (cytosol)
   Genes: WP_056864483.1 or WP_228942757.1 or WP_228943227.1 or (WP_056864483.1 and WP_228943227.1)

5. Methylenetetrahydrofolate dehydrogenase (NADP) (MTHFD), EC 1.5.1.5
   5,10-Methylenetetrahydrofolate + NADP+ ⇌ 5,10-Methenyltetrahydrofolate + NADPH  (cytosol)
   Genes: WP_228941755.1

6. Methenyltetrahydrofolate cyclohydrolase (MTHFC), EC 1.5.1.15, 3.5.4.9
   H2O + 5,10-Methenyltetrahydrofolate ⇌ 10-Formyltetrahydrofolate + H+  (cytosol)
   Genes: WP_228941755.1

7. Tetrahydrofolate aminomethyltransferase (THFAT), EC 2.1.2.10
   H2O + 5,10-Methenyltetrahydrofolate → 5-Formyltetrahydrofolate + H+  (cytosol)
   Genes: WP_228942059.1

8. Aminomethyltransferase (FOMETRi), EC 2.1.2.10
   5-Formyltetrahydrofolate + H+ → H2O + 5,10-Methenyltetrahydrofolate  (cytosol)
   Genes: WP_228942026.1

9. 5 formethyltetrahydrofolate cyclo ligase (FTHFCL), EC 6.3.3.2
   5-Formyltetrahydrofolate + ATP → ADP + 5,10-Methenyltetrahydrofolate + Phosphate  (cytosol)
   Genes: WP_228941171.1

10. Methylenetetrahydrofolate dehydrogenase  NAD (MTHFD2i), EC 1.5.1.15
   5,10-Methylenetetrahydrofolate + NAD+ → 5,10-Methenyltetrahydrofolate + NADH  (cytosol)
   Genes: WP_193666166.1

11. 5,10-methylenetetrahydrofolate reductase (NADH) (MTHFR2), EC 1.5.1.20
   2 H+ + 5,10-Methylenetetrahydrofolate + NADH → 5-Methyltetrahydrofolate + NAD+  (cytosol)
   Genes: WP_056904531.1

12. 5 10 methylenetetrahydrofolatereductase  NADPH (MTHFR3), EC 1.5.1.20
   2 H+ + 5,10-Methylenetetrahydrofolate + NADPH → 5-Methyltetrahydrofolate + NADP+  (cytosol)
   Genes: WP_228942099.1

13. 2-amino-4-hydroxy-6-hydroxymethyldihydropteridine diphosphokinase (HPPK)
   2 Amino 4 hydroxy 6 hydroxymethyl 7 8 dihydropteridine + ATP → 2 Amino 4 hydroxy 6 hydroxymethyl 7 8 dihydropteridine diphosphate + AMP + H+  (cytosol)

14. Dihydropteroate synthase (FOLD3), EC 2.5.1.15
   2 Amino 4 hydroxy 6 hydroxymethyl 7 8 dihydropteridine diphosphate + 4-Aminobenzoate → Dihydropteroate + Diphosphate  (cytosol)
   Genes: WP_193662121.1 or WP_228942672.1

Genes: WP_228941143.1, WP_193662121.1, WP_228942672.1, WP_228942029.1, WP_228942026.1, WP_228941171.1, WP_228941295.1, WP_228941949.1, WP_056864483.1, WP_228942757.1, WP_228943227.1, WP_228941755.1, WP_193666166.1, WP_056904531.1, WP_228942099.1, WP_228942059.1